Thiamine metabolism in Salmonella enterica subsp enterica serovar Agona str 40 E 08
Subsystem of AGORA2 Salmonella enterica subsp enterica serovar Agona str 40 E 08, a genome-scale metabolic model of Salmonella enterica subsp enterica serovar Agona str 40 E 08, version 2.01. It holds 15 reactions and 23 genes.

1. 4-amino-5-hydroxymethyl-2-methylpyrimidine synthetase
   5-amino-1-(5-phospho-D-ribosyl)imidazole + H2O => 4-Amino-5-hydroxymethyl-2-methylpyrimidine + glycolaldehyde + 0.5 O2 + phosphate  (cytosol)
   Genes: SA40A_RS28740

2. hydroxymethylpyrimidine kinase (ATP), EC 2.7.1.49
   4-Amino-5-hydroxymethyl-2-methylpyrimidine + ATP => 4-Amino-2-methyl-5-phosphomethylpyrimidine + ADP + H+  (cytosol)
   Genes: SA40A_RS23070

3. phosphomethylpyrimidine kinase, EC 2.7.4.7
   4-Amino-2-methyl-5-phosphomethylpyrimidine + ATP => 2-Methyl-4-amino-5-hydroxymethylpyrimidine diphosphate + ADP  (cytosol)
   Genes: 1265622.3.3557_18.peg

4. thiamine-phosphate diphosphorylase, EC 2.5.1.3
   2-Methyl-4-amino-5-hydroxymethylpyrimidine diphosphate + 4-Methyl-5-(2-phosphoethyl)-thiazole + H+ => Diphosphate + Thiamin monophosphate  (cytosol)
   Genes: SA40A_RS28745

5. Thiamin Phosphatase, EC 3.1.3.1, 3.1.3.100, 3.1.3.2
   H2O + Thiamin monophosphate => phosphate + Thiamin  (cytosol)
   Genes: WP_000830109.1

6. thiamine kinase, EC 2.7.1.89
   ATP + Thiamin => ADP + H+ + Thiamin monophosphate  (cytosol)
   Genes: (WP_001257320.1 or SA40A_RS13780) or WP_001030540.1

7. thiamine-phosphate kinase, EC 2.7.4.16
   ATP + Thiamin monophosphate => ADP + Thiamine diphosphate  (cytosol)
   Genes: WP_000752134.1 or SA40A_RS10745

8. Thiamine-phosphate diphosphorylase
   2-Methyl-4-amino-5-hydroxymethylpyrimidine diphosphate + 4-Methyl-5-[2-(phosphonooxy)ethyl]-1,3-thiazole-2-carboxylate + 2 H+ <=> CO2 + Diphosphate + Thiamin monophosphate  (cytosol)
   Genes: 1265622.3.4818_5.peg

9. thiaminase, EC 3.5.99.2
   H2O + Thiamin => 4-Amino-5-hydroxymethyl-2-methylpyrimidine + 4-Methyl-5-(2-hydroxyethyl)-thiazole + H+  (cytosol)
   Genes: SA40A_RS09990 or WP_001237059.1

10. hydroxyethylthiazole kinase, EC 2.7.1.50
   4-Methyl-5-(2-hydroxyethyl)-thiazole + ATP => 4-Methyl-5-(2-phosphoethyl)-thiazole + ADP + H+  (cytosol)
   Genes: WP_001182167.1 or SA40A_RS23075

11. 4-amino-2-methyl-5-phosphomethylpyrimidine synthetase
   5-amino-1-(5-phospho-D-ribosyl)imidazole + H2O + NAD+ => 4-Amino-2-methyl-5-phosphomethylpyrimidine + 2 Formate + 3 H+ + NADH  (cytosol)

12. 4-amino-2-methyl-5-phosphomethylpyrimidine synthetase
   5-amino-1-(5-phospho-D-ribosyl)imidazole + S-Adenosyl-L-methionine => 4-Amino-2-methyl-5-phosphomethylpyrimidine + carbon monoxide + 5-Deoxyadenosine + Formate + 2 H+ + L-methionine  (cytosol)
   Genes: 1265622.3.4817_16.peg

13. tRNA uracil 4-sulfurtransferase
   Adenylyl-[ThiS protein] + S-sulfanylcysteine-[IscS protein] + NADPH <=> AMP + HS-[IscS protein] + NADP+ + Thiocarboxy-[ThiS protein]  (cytosol)
   Genes: 1265622.3.827_21.peg

14. Thiazole synthase
   1-deoxy-D-xylulose 5-phosphate + Iminoglycine + Thiocarboxy-[ThiS protein] <=> 2-[(2R,5Z)-2-Carboxy-4-methylthiazol-5(2H)-ylidene]ethyl phosphate + 2 H2O + H+ + [ThiS protein]  (cytosol)
   Genes: 1265622.3.4821.peg

15. thiazole phosphate synthesis
   ATP + L-cysteine + 1-deoxy-D-xylulose 5-phosphate + L-tyrosine => 4-Hydroxy-benzyl alcohol + 4-Methyl-5-(2-phosphoethyl)-thiazole + L-alanine + AMP + CO2 + H2O + H+ + Diphosphate  (cytosol)
   Genes: SA40A_RS28760 and (SA40A_RS28755 or WP_001166842.1) and SA40A_RS28750 and WP_000143862.1 and unknown genes

Genes: SA40A_RS28740, 1265622.3.4817_16.peg, 1265622.3.4821.peg, WP_001182167.1, SA40A_RS23075, SA40A_RS23070, 1265622.3.3557_18.peg, 1265622.3.827_21.peg, WP_000830109.1, SA40A_RS28760, SA40A_RS28755, WP_001166842.1, SA40A_RS28750, WP_000143862.1, WP_001257320.1, SA40A_RS13780, WP_001030540.1, SA40A_RS09990, WP_001237059.1, WP_000752134.1, SA40A_RS10745, SA40A_RS28745, 1265622.3.4818_5.peg